Lactobacillus salivarius strain JCM 1040 (Tjmoutinho/Lactobacillus): Taurine and hypotaurine metabolism
Organism: Ligilactobacillus salivarius
3 reactions and 5 genes.
The model file names no subsystems; reactions are grouped by the subsystem or pathway that their identifiers have in BiGG, VMH, KEGG or MetaCyc, so a group may be only a fragment of its pathway.

1. ATP:acetate phosphotransferase (rxn00225_c), EC 2.7.2.1, 2.7.2.15
   ATP + Acetate <-> ADP + Acetylphosphate  (cytosol)
   Genes: 1624__SBML_DOT7SBML_DOT__peg_._164 or 1624__SBML_DOT7SBML_DOT__peg_._357

2. acetyl-CoA:phosphate acetyltransferase (rxn00173_c), EC 2.3.1.8
   Phosphate + Acetyl-CoA <-> CoA + Acetylphosphate  (cytosol)
   Genes: 1624__SBML_DOT7SBML_DOT__peg_._203

3. L-arginine:taurine amidinotransferase (rxn14301_c), EC 2.1.4.1
   L-Arginine + Taurine <-> Ornithine + Taurocyamine  (cytosol)
   Genes: 1624__SBML_DOT7SBML_DOT__peg_._1118 or 1624__SBML_DOT7SBML_DOT__peg_._962